One subsystem of Lactobacillus delbrueckii subsp. delbrueckii DSM 20074 = JCM 1012 (Tjmoutinho/Lactobacillus), a genome-scale metabolic model of Lactobacillus delbrueckii subsp. delbrueckii DSM 20074 = JCM 1012: 18 reactions and 24 genes.
The model file names no subsystems; reactions are grouped by the subsystem or pathway that their identifiers have in BiGG, VMH, KEGG or MetaCyc, so a group may be only a fragment of its pathway.

1. ATP:oxaloacetate carboxy-lyase (transphosphorylating;phosphoenolpyruvate-forming), EC 4.1.1.49
   ATP + Oxaloacetate → ADP + CO2 + Phosphoenolpyruvate  (cytosol)
   Genes: 1423823_._3_._peg_._1922 or 1423823_._3_._peg_._1923

2. ITP:oxaloacetate carboxy-lyase (adding ITP; phosphoenolpyruvate-forming), EC 4.1.1.32
   Oxaloacetate + ITP ⇌ CO2 + Phosphoenolpyruvate + IDP  (cytosol)
   Genes: 1423823_._3_._peg_._493

3. ATP:pyruvate 2-O-phosphotransferase, EC 2.7.1.40
   ATP + Pyruvate ⇌ ADP + Phosphoenolpyruvate + H+  (cytosol)
   Genes: 1423823_._3_._peg_._559

4. 2-phospho-D-glycerate hydro-lyase (phosphoenolpyruvate-forming), EC 4.2.1.11
   2-Phospho-D-glycerate ⇌ H2O + Phosphoenolpyruvate  (cytosol)
   Genes: 1423823_._3_._peg_._185 or 1423823_._3_._peg_._878

5. Salicin 6-phosphate glucohydrolase, EC 3.2.1.86
   H2O + Salicin-6P → beta-D-Glucose 6-phosphate + Saligenin  (cytosol)
   Genes: (1423823_._3_._peg_._1321 or 1423823_._3_._peg_._1388 or 1423823_._3_._peg_._1389) or (1423823_._3_._peg_._1321 or 1423823_._3_._peg_._1388 or 1423823_._3_._peg_._1389)

6. beta-D-Glucose 6-phosphate ketol-isomerase, EC 5.3.1.9
   beta-D-Glucose 6-phosphate ⇌ D-fructose-6-phosphate  (cytosol)
   Genes: 1423823_._3_._peg_._584

7. ATP:beta-D-glucose 6-phosphotransferase, EC 2.7.1.1, 2.7.1.2
   ATP + beta-D-Glucose ⇌ ADP + H+ + beta-D-Glucose 6-phosphate  (cytosol)
   Genes: 1423823_._3_._peg_._750

8. alpha-D-Glucose 6-phosphate ketol-isomerase, EC 5.1.3.15, 5.3.1.9
   D-glucose-6-phosphate ⇌ beta-D-Glucose 6-phosphate  (cytosol)
   Genes: 1423823_._3_._peg_._584

9. D-Glyceraldehyde-3-phosphate:NAD+ oxidoreductase(phosphorylating), EC 1.2.1.12, 1.2.1.59
   NAD + Phosphate + Glyceraldehyde3-phosphate ⇌ NADH + H+ + 1,3-Bisphospho-D-glycerate  (cytosol)
   Genes: 1423823_._3_._peg_._918

10. ATP:3-phospho-D-glycerate 1-phosphotransferase, EC 2.7.2.3
   ATP + 3-Phosphoglycerate ⇌ ADP + 1,3-Bisphospho-D-glycerate  (cytosol)
   Genes: 1423823_._3_._peg_._917

11. 3-phospho-D-glycerate 1,2-phosphomutase, EC 5.4.2.1, 5.4.2.4
   H+ + 1,3-Bisphospho-D-glycerate ⇌ DPG  (cytosol)
   Genes: 1423823_._3_._peg_._370

12. GTP:oxaloacetate carboxy-lyase (adding GTP;phosphoenolpyruvate-forming), EC 4.1.1.32
   Oxaloacetate + GTP → CO2 + GDP + Phosphoenolpyruvate  (cytosol)
   Genes: 1423823_._3_._peg_._493

13. (S)-Lactate:NAD+ oxidoreductase, EC 1.1.1.27
   NAD + L-Lactate ⇌ NADH + Pyruvate + H+  (cytosol)
   Genes: (1423823_._3_._peg_._1432 or 1423823_._3_._peg_._749) or (1423823_._3_._peg_._1432 or 1423823_._3_._peg_._749)

14. D-glyceraldehyde-3-phosphate aldose-ketose-isomerase, EC 5.3.1.1
   Glyceraldehyde3-phosphate ⇌ Glycerone-phosphate  (cytosol)
   Genes: 1423823_._3_._peg_._916

15. Arbutin 6-phosphate glucohydrolase, EC 3.2.1.86
   H2O + Arbutin-6P → Quinol + beta-D-Glucose 6-phosphate  (cytosol)
   Genes: (1423823_._3_._peg_._1321 or 1423823_._3_._peg_._1388 or 1423823_._3_._peg_._1389) or (1423823_._3_._peg_._1321 or 1423823_._3_._peg_._1388 or 1423823_._3_._peg_._1389)

16. 2-Phospho-D-glycerate 2,3-phosphomutase, EC 5.4.2.1, 5.4.2.11, 5.4.2.12
   2-Phospho-D-glycerate ⇌ 3-Phosphoglycerate  (cytosol)
   Genes: 1423823_._3_._peg_._1110 or 1423823_._3_._peg_._275 or 1423823_._3_._peg_._342

17. Ethanol:NAD+ oxidoreductase, EC 1.1.1.1, 1.1.1.71
   NAD + Ethanol ⇌ NADH + H+ + Acetaldehyde  (cytosol)
   Genes: (1423823_._3_._peg_._122 or 1423823_._3_._peg_._1293 or 1423823_._3_._peg_._1478) or (1423823_._3_._peg_._122 or 1423823_._3_._peg_._1293 or 1423823_._3_._peg_._1478)

18. alpha-D-Glucose 1-phosphate 1,6-phosphomutase, EC 5.4.2.2, 5.4.2.5
   Glucose-1-phosphate ⇌ D-glucose-6-phosphate  (cytosol)
   Genes: 1423823_._3_._peg_._1169

Subsystem: Glycolysis / Gluconeogenesis